Pathway: Amino sugar and nucleotide sugar metabolism - Thermotoga sp. RQ7
KEGG pathway thr00520
Organism: Thermotoga sp. RQ7 (Prokaryotes > Bacteria > Thermotogota > Thermotoga)
Genes are placed on KEGG's reference pathway by orthology. The organism may not use every step.
Class: Metabolism > Glycan biosynthesis and metabolism

UDP-MurNAc biosynthesis, Fru-6P => UDP-MurNAc (module M00995, complete in this genome)
1) D-Fructose 6-phosphate => D-Glucosamine 6-phosphate. L-Glutamine + D-Fructose 6-phosphate <=> L-Glutamate + D-Glucosamine 6-phosphate (R00768, EC 2.6.1.16). Catalysed by glutamine---fructose-6-phosphate transaminase (isomerizing): TRQ7_00585, TRQ7_04225.
2) D-Glucosamine 6-phosphate <=> alpha-D-Glucosamine 1-phosphate. alpha-D-Glucosamine 1-phosphate <=> D-Glucosamine 6-phosphate (R02060, EC 5.4.2.10). Catalysed by phosphoglucosamine mutase: glmM (TRQ7_04015).
3) alpha-D-Glucosamine 1-phosphate => N-Acetyl-alpha-D-glucosamine 1-phosphate. Acetyl-CoA + alpha-D-Glucosamine 1-phosphate <=> CoA + N-Acetyl-alpha-D-glucosamine 1-phosphate (R05332, EC 2.3.1.157). Catalysed by bifunctional UDP-N-acetylglucosamine pyrophosphorylase / glucosamine-1-phosphate N-acetyltransferase: glmU (TRQ7_05565).
4) N-Acetyl-alpha-D-glucosamine 1-phosphate => UDP-N-acetyl-alpha-D-glucosamine. UTP + N-Acetyl-alpha-D-glucosamine 1-phosphate <=> Diphosphate + UDP-N-acetyl-alpha-D-glucosamine (R00416, EC 2.7.7.23). Catalysed by bifunctional UDP-N-acetylglucosamine pyrophosphorylase / glucosamine-1-phosphate N-acetyltransferase: glmU.
5) UDP-N-acetyl-alpha-D-glucosamine => UDP-N-acetyl-3-(1-carboxyvinyl)-D-glucosamine. Phosphoenolpyruvate + UDP-N-acetyl-alpha-D-glucosamine <=> UDP-N-acetyl-3-(1-carboxyvinyl)-D-glucosamine + Orthophosphate (R00660, EC 2.5.1.7). Catalysed by UDP-N-acetylglucosamine 1-carboxyvinyltransferase: TRQ7_04430.
6) UDP-N-acetyl-3-(1-carboxyvinyl)-D-glucosamine => UDP-N-acetylmuramate. UDP-N-acetylmuramate + NAD+ <=> UDP-N-acetyl-3-(1-carboxyvinyl)-D-glucosamine + NADH + H+ (R03191, EC 1.3.1.98). Catalysed by UDP-N-acetylmuramate dehydrogenase: TRQ7_05945. Alternatively: UDP-N-acetylmuramate + NADP+ <=> UDP-N-acetyl-3-(1-carboxyvinyl)-D-glucosamine + NADPH + H+ (R03192, EC 1.3.1.98). Catalysed by UDP-N-acetylmuramate dehydrogenase: TRQ7_05945.

GDP-Man biosynthesis, Fru-6P => GDP-Man (module M01000, complete in this genome)
1) D-Fructose 6-phosphate <=> D-Mannose 6-phosphate. D-Mannose 6-phosphate <=> D-Fructose 6-phosphate (R00772, EC 5.3.1.8). Catalysed by mannose-6-phosphate isomerase: TRQ7_00980.
2) D-Mannose 6-phosphate <=> D-Mannose 1-phosphate (R01818, EC 5.4.2.8). Catalysed by phosphomannomutase: TRQ7_00800.
3) D-Mannose 1-phosphate <=> GDP-mannose. GTP + D-Mannose 1-phosphate <=> Diphosphate + GDP-mannose (R00885, EC 2.7.7.13). Catalysed by mannose-1-phosphate guanylyltransferase: TRQ7_09155.

UDP-Gal biosynthesis, Gal => UDP-Gal (module M00554, complete in this genome)
1) alpha-D-Galactose => alpha-D-Galactose 1-phosphate. ATP + alpha-D-Galactose <=> ADP + alpha-D-Galactose 1-phosphate (R01092, EC 2.7.1.6). Catalysed by galactokinase: TRQ7_08375.
2) alpha-D-Galactose 1-phosphate <=> UDP-alpha-D-galactose. UDP-glucose + alpha-D-Galactose 1-phosphate <=> D-Glucose 1-phosphate + UDP-alpha-D-galactose (R00955, EC 2.7.7.12). Catalysed by UDPglucose--hexose-1-phosphate uridylyltransferase: TRQ7_00155, TRQ7_08370.

Further reactions
alpha-D-Glucose => alpha-D-Glucose 6-phosphate. ATP + alpha-D-Glucose <=> ADP + alpha-D-Glucose 6-phosphate (R01786, EC 2.7.1.2). Catalysed by glucokinase: TRQ7_06560.
UDP-glucose => UDP-glucuronate. UDP-glucose + H2O + 2 NAD+ <=> UDP-glucuronate + 2 NADH + 2 H+ (R00286, EC 1.1.1.22). Catalysed by UDPglucose 6-dehydrogenase: TRQ7_01590.
UDP-glucose <=> UDP-alpha-D-galactose (R00291, EC 5.1.3.2). Catalysed by UDP-glucose 4-epimerase: TRQ7_02280.
UDP-N-acetyl-alpha-D-glucosamine <=> UDP-N-acetyl-D-mannosamine (R00420, EC 5.1.3.14). Catalysed by UDP-N-acetylglucosamine 2-epimerase (non-hydrolysing): TRQ7_09150.
N-Acetyl-D-glucosamine 6-phosphate => D-Glucosamine 6-phosphate. N-Acetyl-D-glucosamine 6-phosphate + H2O <=> D-Glucosamine 6-phosphate + Acetate (R02059, EC 3.5.1.25). Catalysed by N-acetylglucosamine-6-phosphate deacetylase: TRQ7_00580.
Chitobiose => N-Acetyl-D-glucosamine. Chitobiose + H2O <=> 2 N-Acetyl-D-glucosamine (R00022, EC 3.2.1.52). Catalysed by beta-N-acetylhexosaminidase: TRQ7_00605.
alpha-D-Glucose 6-phosphate <=> beta-D-Fructose 6-phosphate (R02740, EC 5.3.1.9). Catalysed by glucose-6-phosphate isomerase: TRQ7_07525.
alpha-D-Glucose 6-phosphate <=> D-Fructose 6-phosphate (R13199, EC 5.3.1.9). Catalysed by glucose-6-phosphate isomerase: TRQ7_07525.
D-Glucose 1-phosphate <=> ADP-glucose. ATP + D-Glucose 1-phosphate <=> Diphosphate + ADP-glucose (R00948, EC 2.7.7.27). Catalysed by glucose-1-phosphate adenylyltransferase: TRQ7_03695, TRQ7_03700.
Arabinan => L-Arabinose. Arabinan + H2O <=> Arabinan + L-Arabinose (R01762, EC 3.2.1.55). Catalysed by alpha-L-arabinofuranosidase: TRQ7_03435, TRQ7_03445.
D-Fructose => D-Fructose 6-phosphate. ATP + D-Fructose <=> ADP + D-Fructose 6-phosphate (R00760, EC 2.7.1.4). Catalysed by fructokinase: TRQ7_03345.

Other genes on the map
TRQ7_01875: UDP-N-acetyl-D-glucosamine dehydrogenase [K13015; EC 1.1.1.136]
TRQ7_01865: oxidoreductase [K13020; EC 1.1.1.335]
TRQ7_01940: polysaccharide biosynthesis protein [K13010; EC 2.6.1.102]

Modules complete in this genome
UDP-Gal biosynthesis, Gal => UDP-Gal (M00554)
UDP-GlcNAc biosynthesis, prokaryotes, Fru-6P => UDP-GlcNAc (M00909)
UDP-MurNAc biosynthesis, Fru-6P => UDP-MurNAc (M00995)
GDP-Man biosynthesis, Fru-6P => GDP-Man (M01000)
